One subsystem of GCA_001729785.1 (dienerlab/2026_strain_course), a genome-scale metabolic model of an organism or community that the file does not name: 5 reactions and 13 genes.

- 2-Oxoglutarate + beta-Alanine <-> L-Glutamate + 3-Oxopropanoate in the cytosol. beta-alanine:2-oxoglutarate aminotransferase (EC 2.6.1.19), encoded by CP017183_1_2846 or CP017183_1_4037. KEGG R00908; MetaNetX MNXR95862.
- 2-Oxoglutarate + GABA <-> L-Glutamate + 4-Oxobutanoate in the cytosol. 4-Aminobutanoate:2-oxoglutarate aminotransferase (EC 2.6.1.19), encoded by CP017183_1_2846 or CP017183_1_4037. KEGG R01648; MetaNetX MNXR95186.
- H2O + NAD + 4-Oxobutanoate -> 2 H+ + NADH + Succinate in the cytosol. Succinate-semialdehyde:NAD+ oxidoreductase (EC 1.2.1.24), encoded by CP017183_1_1105 or CP017183_1_2023 or CP017183_1_2067 or CP017183_1_2127 or CP017183_1_2278 or CP017183_1_3573 or CP017183_1_3857 or CP017183_1_4143 or CP017183_1_558 or CP017183_1_567 or CP017183_1_582. KEGG R00713; MetaNetX MNXR104540.
- H2O + NADP + 4-Oxobutanoate -> 2 H+ + NADPH + Succinate in the cytosol. Succinate-semialdehyde:NADP+ oxidoreductase (EC 1.2.1.16), encoded by CP017183_1_1105 or CP017183_1_2023 or CP017183_1_2067 or CP017183_1_2127 or CP017183_1_2278 or CP017183_1_3573 or CP017183_1_3857 or CP017183_1_4143 or CP017183_1_558 or CP017183_1_567 or CP017183_1_582. KEGG R00714; MetaNetX MNXR104541.
- H+ + NADPH + 4-Oxobutanoate -> NADP + 4-Hydroxybutanoate in the cytosol. 4-hydroxybutanoate:NADP+ oxidoreductase (EC 1.2.1.16), encoded by CP017183_1_1105 or CP017183_1_2023 or CP017183_1_2067 or CP017183_1_2127 or CP017183_1_2278 or CP017183_1_3573 or CP017183_1_3857 or CP017183_1_4143 or CP017183_1_558 or CP017183_1_567 or CP017183_1_582.

Subsystem: 4-aminobutanoate degradation III